One subsystem of iMM904TKs (JBEI/jqmm), a genome-scale metabolic model of Saccharomyces cerevisiae S288C: 9 reactions and 2 genes.

1. O-Phospho-4-hydroxy-L-threonine:2-oxoglutarate aminotransferase, EC 2.6.1.52
   L-Glutamate + 2-Oxo-3-hydroxy-4-phosphobutanoate ⇌ 2-Oxoglutarate + O-Phospho-4-hydroxy-L-threonine  (cytoplasm)
   Genes: SER1

2. pyridoxine kinase, EC 2.7.1.35
   ATP + Pyridoxine → ADP + H+ + Pyridoxine 5'-phosphate  (cytoplasm)

3. pyridoxine 5'-phosphate oxidase
   O2 + Pyridoxine 5'-phosphate ⇌ Hydrogen peroxide + Pyridoxal 5'-phosphate  (cytoplasm)
   Genes: PDX3

4. pyridoxine oxidase, EC 1.1.3.12, 1.4.3.5
   O2 + Pyridoxine ⇌ Hydrogen peroxide + Pyridoxal  (cytoplasm)
   Genes: PDX3

5. pyridoxal kinase, EC 2.7.1.35
   ATP + Pyridoxal → ADP + H+ + Pyridoxal 5'-phosphate  (cytoplasm)

6. pyridoxal oxidase, EC 1.4.3.5
   2 H2O + Ammonium + 0.5 O2 + Pyridoxal ⇌ 2 Hydrogen peroxide + Pyridoxamine  (cytoplasm)
   Genes: PDX3

7. pyridoxamine kinase, EC 2.7.1.35
   ATP + Pyridoxamine → ADP + H+ + Pyridoxamine 5'-phosphate  (cytoplasm)

8. hypothetical enyme, EC 3.1.3.74
   H2O + Pyridoxamine 5'-phosphate → Phosphate + Pyridoxamine  (cytoplasm)

9. pyridoxamine 5'-phosphate oxidase, EC 1.4.3.5
   H2O + O2 + Pyridoxamine 5'-phosphate → Hydrogen peroxide + Ammonium + Pyridoxal 5'-phosphate  (cytoplasm)
   Genes: PDX3

Subsystem: Pyridoxine Metabolism